filtered-Reactions.tbl (DriesClose/Validation-PaRMMoSaHN): folate transformations II
Organism: an organism or community that the file does not name
12 reactions and 5 genes.

1. 5,10-methylenetetrahydrofolate:NADP+ oxidoreductase (rxn00907_c0), EC 1.5.1.5
   NADP + 5-10-Methylenetetrahydrofolate <=> NADPH + 5-10-Methenyltetrahydrofolate  (cytosol)
   Genes: BPNJPA_09025

2. 5,10-Methenyltetrahydrofolate 5-hydrolase(decyclizing) (rxn01211_c0), EC 3.5.4.9
   H2O + 5-10-Methenyltetrahydrofolate <=> H+ + 10-Formyltetrahydrofolate  (cytosol)
   Genes: BPNJPA_09025

3. 5,10-Methylenetetrahydrofolate:dUMP C-methyltransferase (rxn01520_c0), EC 2.1.1.45
   5-10-Methylenetetrahydrofolate + dUMP => Dihydrofolate + dTMP  (cytosol)
   Genes: BPNJPA_04730

4. TMDSf (rxn11007_c0), EC 2.1.1.45
   5-10-Methylenetetrahydrofolate + dUMP + FMNH2 <=> H+ + FMN + Tetrahydrofolate + dTMP  (cytosol)
   Genes: BPNJPA_04730

5. 5,6,7,8-Tetrahydrofolate:NAD+ oxidoreductase (rxn00684_c0), EC 1.5.1.3, 1.5.1.4
   NAD + Tetrahydrofolate <=> H+ + NADH + Dihydrofolate  (cytosol)
   Genes: BPNJPA_03060 or BPNJPA_06420

6. 5,6,7,8-Tetrahydrofolate:NADP+ oxidoreductase (rxn00686_c0), EC 1.5.1.3, 1.5.1.4
   NADP + Tetrahydrofolate <=> H+ + NADPH + Dihydrofolate  (cytosol)
   Genes: BPNJPA_03060 or BPNJPA_06420

7. Dihydrofolate:NAD+ oxidoreductase (rxn01601_c0), EC 1.5.1.3, 1.5.1.4
   NAD + Dihydrofolate <=> H+ + NADH + Folate  (cytosol)
   Genes: BPNJPA_03060 or BPNJPA_06420

8. Dihydrofolate:NADP+ oxidoreductase (rxn01602_c0), EC 1.5.1.3, 1.5.1.4
   H+ + NADPH + Folate => NADP + Dihydrofolate  (cytosol)
   Genes: BPNJPA_03060 or BPNJPA_06420

9. 5,6,7,8-tetrahydrofolate:NADP+ oxidoreductase (rxn12649_c0), EC 1.5.1.3, 1.5.1.4
   2 H+ + 2 NADPH + Folate => 2 NADP + Tetrahydrofolate  (cytosol)
   Genes: BPNJPA_03060 or BPNJPA_06420

10. 5,10-Methylenetetrahydrofolate:glycine hydroxymethyltransferase (rxn00692_c0), EC 2.1.2.1
   H2O + Glycine + 5-10-Methylenetetrahydrofolate <=> L-Serine + Tetrahydrofolate  (cytosol)
   Genes: BPNJPA_09580

11. 5,10-methylenetetrahydromethanopterin:glycine hydroxymethyltransferase (rxn15964_c0), EC 2.1.2.1
   L-Serine + H4MPT => H2O + Glycine + 5,10-Methylenetetrahydromethanopterin  (cytosol)
   Genes: BPNJPA_09580 Closed in the default model.

12. 5,6,7,8-Tetrahydrofolate:NAD+ oxidoreductase (rxn14120_c0), EC 1.5.1.3, 1.5.1.4
   2 H+ + 2 NADH + Folate => 2 NAD + Tetrahydrofolate  (cytosol)
   Genes: BPNJPA_03060 or BPNJPA_06420

Genes: BPNJPA_03060, BPNJPA_06420, BPNJPA_09580, BPNJPA_09025, BPNJPA_04730